L-asparagine biosynthesis III (tRNA-dependent) in Acutalibacter muris
Subsystem of KB18 (AGStecher/OMM12-Resource), a genome-scale metabolic model of Acutalibacter muris. It holds 4 reactions and 2 genes.

- H2O + L-Glutamine -> L-Glutamate + NH3 in the cytosol. L-Glutamine amidohydrolase (EC 3.5.1.38, 3.5.1.2), encoded by QQR29013_1.
- H2O + D-Glutamine -> NH3 + D-Glutamate in the cytosol. D-Glutamine amidohydrolase (EC 3.5.1.38, 3.5.1.2), encoded by QQR29013_1.
- ATP + L-Aspartate + tRNA(Asn) -> H+ + AMP + PPi + Asp-tRNA(Asn) in the cytosol. L-Aspartate:tRNAAsn ligase (AMP-forming) (EC 6.1.1.23), encoded by QQR31021_1.
- ATP + L-Aspartate + tRNA(Asp) <-> H+ + AMP + PPi + L-Aspartyl-tRNA(Asp) in the cytosol. L-Aspartate:tRNA(Asp) ligase (AMP-forming) (EC 6.1.1.23, 6.1.1.12), encoded by QQR31021_1.

Genes: QQR29013_1, QQR31021_1